Pantoea.dispersa_9_model (LanCong07/maize): ATP-driven transport
Organism: Pantoea dispersa
10 reactions and 1 gene.
The model file names no subsystems; reactions are grouped by the subsystem or pathway that their identifiers have in BiGG, VMH, KEGG or MetaCyc, so a group may be only a fragment of its pathway.

1. L-arginine transport via ABC system, EC 3.6.3.21
   L-Arginine [extracellular space] + ATP [cytosol] + H2O [cytosol] → ADP [cytosol] + L-Arginine [cytosol] + H+ [cytosol] + Phosphate [cytosol]
   Genes: bin2_fa_113

2. L-asparagine transport via ABC system
   L-Asparagine [extracellular space] + ATP [cytosol] + H2O [cytosol] → ADP [cytosol] + L-Asparagine [cytosol] + H+ [cytosol] + Phosphate [cytosol]
   Genes: bin2_fa_113

3. Glycine transport via ABC system
   ATP [cytosol] + Glycine [extracellular space] + H2O [cytosol] → ADP [cytosol] + Glycine [cytosol] + H+ [cytosol] + Phosphate [cytosol]
   Genes: bin2_fa_113

4. L-lysine transport via ABC system, EC 3.6.3.21
   ATP [cytosol] + H2O [cytosol] + L-Lysine [extracellular space] → ADP [cytosol] + H+ [cytosol] + L-Lysine [cytosol] + Phosphate [cytosol]
   Genes: bin2_fa_113

5. PHEabc
   ATP [cytosol] + H2O [cytosol] + L-Phenylalanine [extracellular space] → ADP [cytosol] + H+ [cytosol] + L-Phenylalanine [cytosol] + Phosphate [cytosol]
   Genes: bin2_fa_113

6. L-serine transport via ABC system
   ATP [cytosol] + H2O [cytosol] + L-Serine [extracellular space] → ADP [cytosol] + H+ [cytosol] + Phosphate [cytosol] + L-Serine [cytosol]
   Genes: bin2_fa_113

7. TAGabc
   ATP [cytosol] + H2O [cytosol] + D-Tagaturonate [extracellular space] → ADP [cytosol] + 2 H+ [cytosol] + Phosphate [cytosol] + D-Tagaturonate [cytosol]

8. L-threonine transport via ABC system
   ATP [cytosol] + H2O [cytosol] + L-Threonine [extracellular space] → ADP [cytosol] + H+ [cytosol] + Phosphate [cytosol] + L-Threonine [cytosol]
   Genes: bin2_fa_113

9. TRPabc
   ATP [cytosol] + H2O [cytosol] + L-Tryptophan [extracellular space] → ADP [cytosol] + H+ [cytosol] + Phosphate [cytosol] + L-Tryptophan [cytosol]
   Genes: bin2_fa_113

10. TYRabc
   ATP [cytosol] + H2O [cytosol] + L-Tyrosine [extracellular space] → ADP [cytosol] + H+ [cytosol] + Phosphate [cytosol] + L-Tyrosine [cytosol]
   Genes: bin2_fa_113